Pyrimidine catabolism in Staphylococcus aureus subsp aureus M1015
Subsystem of AGORA2 Staphylococcus aureus subsp aureus M1015, a genome-scale metabolic model of Staphylococcus aureus subsp aureus M1015, version 2.01. It holds 10 reactions and 4 genes.

- dCMP + Water + proton <-> dUMP + Ammonium in the cytosol. DCMP Deaminase (EC 3.5.4.12), encoded by SAVG_RS10950.
- dUMP + Water -> Deoxyuridine + hydrogenphosphate in the cytosol. 5-Nucleotidase (dUMP) (EC 3.1.3.5, 3.1.3.89), encoded by SAVG_RS16600.
- Water + UMP -> hydrogenphosphate + Uridine in the cytosol. 5-Nucleotidase (UMP) (EC 3.1.3.5), encoded by SAVG_RS16600.
- hydrogenphosphate + Uridine <-> alpha-D-Ribose 1-phosphate + uracil in the cytosol. Pyrimidine-Nucleoside Phosphorylase (Uracil) (EC 2.4.2.2, 2.4.2.3), encoded by SAVG_RS13665.
- cytosine + alpha-D-Ribose 1-phosphate <-> Cytidine + hydrogenphosphate in the cytosol. pyrimidine nucleoside phosphorylase cytosine (EC 2.4.2.2), encoded by SAVG_RS13665.
- Cytidine + Water + proton -> Ammonium + Uridine in the cytosol. Cytidine Deaminase (EC 3.5.4.5), encoded by SAVG_RS10850.
- dCMP + Water -> Deoxycytidine + hydrogenphosphate in the cytosol. 5-Nucleotidase (dCMP) (EC 3.1.3.5, 3.1.3.89), encoded by SAVG_RS16600.
- Deoxycytidine + Water + proton -> Deoxyuridine + Ammonium in the cytosol. Deoxycytidine Deaminase (EC 3.5.4.5), encoded by SAVG_RS10850.
- CMP + Water -> Cytidine + hydrogenphosphate in the cytosol. 5-Nucleotidase (CMP) (EC 3.1.3.5, 3.1.3.91), encoded by SAVG_RS16600.
- dTMP + Water -> hydrogenphosphate + Thymidine in the cytosol. 5-Nucleotidase (dTMP) (EC 3.1.3.35, 3.1.3.5, 3.1.3.89), encoded by SAVG_RS16600.